Latilactobacillus_curvatus_ELA214060__testmultiplegenomes.RAST.fbamodel (TheMEMOLab/SalmonMicrobialGenomeAtlas_SMGA): Glycerophospholipid metabolism
Organism: Latilactobacillus curvatus
5 reactions and 5 genes.
The model file names no subsystems; reactions are grouped by the subsystem or pathway that their identifiers have in BiGG, VMH, KEGG or MetaCyc, so a group may be only a fragment of its pathway.

1. sn-Glycero-3-phosphocholine glycerophosphohydrolase (rxn00758_c0), EC 3.1.4.2, 3.1.4.46
   H2O + Glycerophosphocholine => H+ + Glycerol-3-phosphate + Choline  (cytosol_0)
   Genes: Latilactobacillus_curvatus_ELA214060__testmultiplegenomes.RAST.CDS.36 or Latilactobacillus_curvatus_ELA214060__testmultiplegenomes.RAST.CDS.1766 or Latilactobacillus_curvatus_ELA214060__testmultiplegenomes.RAST.CDS.1429

2. sn-Glycerol-3-phosphate:NADP+ 2-oxidoreductase (rxn00612_c0), EC 1.1.1.94
   NADP + Glycerol-3-phosphate <=> NADPH + H+ + Glycerone-phosphate  (cytosol_0)
   Genes: Latilactobacillus_curvatus_ELA214060__testmultiplegenomes.RAST.CDS.1584

3. sn-Glycerol-3-phosphate:NAD+ 2-oxidoreductase (rxn00611_c0), EC 1.1.1.8, 1.1.1.94
   NAD + Glycerol-3-phosphate <=> NADH + H+ + Glycerone-phosphate  (cytosol_0)
   Genes: Latilactobacillus_curvatus_ELA214060__testmultiplegenomes.RAST.CDS.1584

4. sn-Glycerol-3-phosphate:(acceptor) 2-oxidoreductase (rxn00616_c0), EC 1.1.5.3, 1.1.99.5
   FAD + H+ + Glycerol-3-phosphate <=> Glycerone-phosphate + FADH2  (cytosol_0)
   Genes: Latilactobacillus_curvatus_ELA214060__testmultiplegenomes.RAST.CDS.975

5. sn-Glycero-3-phosphoethanolamine glycerophosphohydrolase (rxn01073_c0), EC 3.1.4.2, 3.1.4.46
   H2O + Glycerophosphoethanolamine => H+ + Glycerol-3-phosphate + Aminoethanol  (cytosol_0)
   Genes: Latilactobacillus_curvatus_ELA214060__testmultiplegenomes.RAST.CDS.1766 or Latilactobacillus_curvatus_ELA214060__testmultiplegenomes.RAST.CDS.1429 or Latilactobacillus_curvatus_ELA214060__testmultiplegenomes.RAST.CDS.36

Genes: Latilactobacillus_curvatus_ELA214060__testmultiplegenomes.RAST.CDS.1584, Latilactobacillus_curvatus_ELA214060__testmultiplegenomes.RAST.CDS.975, Latilactobacillus_curvatus_ELA214060__testmultiplegenomes.RAST.CDS.36, Latilactobacillus_curvatus_ELA214060__testmultiplegenomes.RAST.CDS.1766, Latilactobacillus_curvatus_ELA214060__testmultiplegenomes.RAST.CDS.1429